Model Exported from COBRA Toolbox (emilpaulitz/PCM): Plastoquinone biosynthesis
Organism: an organism or community that the file does not name
5 reactions and 10 genes.

1. L-tyrosine:2-oxoglutarate aminotransferase, EC 2.6.1.1, 2.6.1.9
   alpha-Ketoglutarate, 2-Oxoglutarate + H+, proton + L-Tyrosine <-> Glutamate + 3-(4-Hydroxyphenyl)pyruvate  (chloroplast)
   Genes: AT4G31990 or AT5G11520 or AT1G71920 or AT5G10330 or AT2G22250

2. 4-hydroxyphenylpyruvate:oxygen oxidoreductase (hydroxylating,decarboxylating); 1.13.11.27
   O2, oxygen + 3-(4-Hydroxyphenyl)pyruvate -> CO2, carbon dioxide + Homogentisate  (chloroplast)
   Genes: AT1G06570

3. all-trans-nonaprenyl-diphosphate:homogentisate nonaprenyltransferase (decarboxylating); 2.5.1.117
   all-trans-Nonaprenyl diphosphate + Homogentisate <-> CO2, carbon dioxide + Diphosphate, Pyrophosphate + 3 H+, proton + 2-Methyl-6-solanyl-1,4-benzoquinol  (chloroplast)
   Genes: AT3G11945

4. geranylgeranyl-diphosphate:isopentenyl-diphosphate transtransferase (adding 5 isopentenyl units; 2.5.1.85
   3 H+, proton + 5 [PR0101] Isopentenyl_diphosphate + Geranylgeranyl_diphosphate -> 5 Diphosphate, Pyrophosphate + all-trans-Nonaprenyl diphosphate  (chloroplast)
   Genes: AT1G17050 or AT1G78510

5. S-adenosyl-L-methionine:2-methyl-6-solanyl-1,4-benzoquinol C3-methyltransferase, EC 2.1.1.295
   S-Adenosylmethionine + 2-Methyl-6-solanyl-1,4-benzoquinol -> Adenosylhomocysteine + H+, proton + Plastoquinol-9  (chloroplast)
   Genes: AT3G63410

Genes: AT4G31990, AT5G11520, AT1G71920, AT5G10330, AT2G22250, AT1G17050, AT1G78510, AT3G63410, AT3G11945, AT1G06570